Aliivibrio_salmonicida_A_A25_bc69_testmultiplegenomes (TheMEMOLab/SalmonMicrobialGenomeAtlas_SMGA): Pyruvate metabolism
Organism: Aliivibrio salmonicida
11 reactions and 11 genes.
The model file names no subsystems; reactions are grouped by the subsystem or pathway that their identifiers have in BiGG, VMH, KEGG or MetaCyc, so a group may be only a fragment of its pathway.

1. Acetyl phosphate phosphohydrolase (R_rxn00227), EC 3.6.1.7
   H2O + Acetyl phosphate -> H+ + Phosphate + Acetate  (cytosol)
   Genes: Aliivibrio_salmonicida_A_A25_bc69__testmultiplegenomes.RAST.CDS.1127

2. phosphate oxaloacetate carboxy lyase adding phosphatephosphoenolpyruvate forming (R_rxn00251), EC 4.1.1.31
   H+ + Phosphate + Oxaloacetate <-> H2O + CO2 + Phosphoenolpyruvate  (cytosol)
   Genes: Aliivibrio_salmonicida_A_A25_bc69__testmultiplegenomes.RAST.CDS.2590

3. S lactaldehyde NAD plus oxidoreductase (R_rxn01053), EC 1.2.1.-, 1.2.1.21, 1.2.1.22
   H2O + Nicotinamide adenine dinucleotide + L-Lactaldehyde <-> 2 H+ + Nicotinamide adenine dinucleotide - reduced + L-Lactate  (cytosol)
   Genes: Aliivibrio_salmonicida_A_A25_bc69__testmultiplegenomes.RAST.CDS.692

4. S Lactoylglutathione hydrolase (R_rxn01274), EC 3.1.2.6
   H2O + lgt_S -> H+ + Reduced glutathione + D-Lactate  (cytosol)
   Genes: Aliivibrio_salmonicida_A_A25_bc69__testmultiplegenomes.RAST.CDS.2239

5. S Lactoylglutathione methylglyoxal lyase isomerizing (R_rxn01834), EC 4.4.1.5
   lgt_S <-> Reduced glutathione + Methylglyoxal  (cytosol)
   Genes: Aliivibrio_salmonicida_A_A25_bc69__testmultiplegenomes.RAST.CDS.1891

6. Lactate NAD plus oxidoreductase (R_rxn00500), EC 1.1.1.28
   Nicotinamide adenine dinucleotide + D-Lactate <-> H+ + Pyruvate + Nicotinamide adenine dinucleotide - reduced  (cytosol)
   Genes: Aliivibrio_salmonicida_A_A25_bc69__testmultiplegenomes.RAST.CDS.1763

7. ATP pyruvate water phosphotransferase (R_rxn00147), EC 2.7.9.2
   ATP + H2O + Pyruvate -> 3 H+ + Phosphate + AMP + Phosphoenolpyruvate  (cytosol)
   Genes: Aliivibrio_salmonicida_A_A25_bc69__testmultiplegenomes.RAST.CDS.1525

8. Acetyl CoA formate C acetyltransferase (R_rxn00157), EC 2.3.1.54
   Pyruvate + Coenzyme A -> Acetyl-CoA + Formate  (cytosol)
   Genes: Aliivibrio_salmonicida_A_A25_bc69__testmultiplegenomes.RAST.CDS.995

9. acetyl CoA glyoxylate C acetyltransferase thioester hydrolysing carboxymethyl forming (R_rxn00330), EC 2.3.3.9, 4.1.3.2
   H2O + Acetyl-CoA + Glyoxylate -> H+ + Coenzyme A + L-Malate  (cytosol)
   Genes: Aliivibrio_salmonicida_A_A25_bc69__testmultiplegenomes.RAST.CDS.2273

10. S malate NAD plus oxidoreductase decarboxylating (R_rxn00159), EC 1.1.1.38, 1.1.1.39
   Nicotinamide adenine dinucleotide + L-Malate -> CO2 + Pyruvate + Nicotinamide adenine dinucleotide - reduced  (cytosol)
   Genes: Aliivibrio_salmonicida_A_A25_bc69__testmultiplegenomes.RAST.CDS.1043

11. S Malate NADP plus oxidoreductaseoxaloacetate decarboxylating (R_rxn00161), EC 1.1.1.40
   Nicotinamide adenine dinucleotide phosphate + L-Malate -> CO2 + Pyruvate + Nicotinamide adenine dinucleotide phosphate - reduced  (cytosol)
   Genes: Aliivibrio_salmonicida_A_A25_bc69__testmultiplegenomes.RAST.CDS.2553

Genes: Aliivibrio_salmonicida_A_A25_bc69__testmultiplegenomes.RAST.CDS.1525, Aliivibrio_salmonicida_A_A25_bc69__testmultiplegenomes.RAST.CDS.995, Aliivibrio_salmonicida_A_A25_bc69__testmultiplegenomes.RAST.CDS.1043, Aliivibrio_salmonicida_A_A25_bc69__testmultiplegenomes.RAST.CDS.2553, Aliivibrio_salmonicida_A_A25_bc69__testmultiplegenomes.RAST.CDS.1127, Aliivibrio_salmonicida_A_A25_bc69__testmultiplegenomes.RAST.CDS.2590, Aliivibrio_salmonicida_A_A25_bc69__testmultiplegenomes.RAST.CDS.2273, Aliivibrio_salmonicida_A_A25_bc69__testmultiplegenomes.RAST.CDS.1763, Aliivibrio_salmonicida_A_A25_bc69__testmultiplegenomes.RAST.CDS.692, Aliivibrio_salmonicida_A_A25_bc69__testmultiplegenomes.RAST.CDS.2239, Aliivibrio_salmonicida_A_A25_bc69__testmultiplegenomes.RAST.CDS.1891